Purine catabolism in Pseudomonas aeruginosa 19BR
Subsystem of AGORA2 Pseudomonas aeruginosa 19BR, a genome-scale metabolic model of Pseudomonas aeruginosa 19BR, version 2.01. It holds 17 reactions and 34 genes.
Reactions are grouped by the subsystem they have in other AGORA2 strains.

- 5-amino-1-(5-phospho-D-ribosyl)imidazole-4-carboxylate + proton → 5-amino-1-(5-phospho-D-ribosyl)imidazole + Carbon dioxide in the cytoplasm. 5aizc decarboxylase (EC 4.1.1.21), encoded by (IAI_RS0130935 and IAI_RS0130940) or IAI_RS0130935 or IAI_RS0130940.
- Adenosine + Water + proton → Inosine + Ammonium in the cytoplasm. Adenosine Deaminase (EC 3.5.4.4), encoded by IAI_RS0100785 or WP_003112641.1.
- Inosine + hydrogenphosphate ⇌ Hypoxanthine + alpha-D-Ribose 1-phosphate in the cytoplasm. Purine-Nucleoside Phosphorylase (Inosine) (EC 2.4.2.1, 2.4.2.15), encoded by IAI_RS0101605 or WP_003116246.1.
- Deoxyinosine + hydrogenphosphate ⇌ 2-Deoxy-D-ribose 1-phosphate + Hypoxanthine in the cytoplasm. Purine-Nucleoside Phosphorylase (Deoxyinosine) (EC 2.4.2.1, 2.4.2.4), encoded by IAI_RS0101605.
- 2-deoxyadenosine + hydrogenphosphate ⇌ 2-Deoxy-D-ribose 1-phosphate + Adenine in the cytoplasm. Purine-Nucleoside Phosphorylase (Deoxyadenosine) (EC 2.4.2.1), encoded by IAI_RS0101605.
- Deoxyguanosine + hydrogenphosphate ⇌ 2-Deoxy-D-ribose 1-phosphate + Guanine in the cytoplasm. Purine-Nucleoside Phosphorylase (Deoxyguanosine) (EC 2.4.2.1, 2.4.2.4), encoded by IAI_RS0101605.
- Guanine + Water + proton → Ammonium + Xanthine in the cytoplasm. Guanine Deaminase (EC 3.5.4.3), encoded by IAI_RS0100715 or WP_003101232.1 or IAI_RS0100755 or WP_016561731.1 or IAI_RS0107950 or IAI_RS0100785 or WP_003112641.1.
- 5-Phospho-alpha-D-ribose 1-diphosphate + Xanthine → Diphosphate + Xanthosine 5-phosphate in the cytoplasm. xanthine phosphoribosyltransferase (EC 2.4.2.22, 2.4.2.8), encoded by WP_003099341.1 or IAI_RS0126815 or IAI_RS0130270 or WP_003110452.1.
- Water + Nicotinamide adenine dinucleotide + Xanthine → proton + Nicotinamide adenine dinucleotide - reduced + Urate in the cytoplasm. Xanthine:NAD+ Oxidoreductase (EC 1.17.1.4), encoded by IAI_RS0110125 or (IAI_RS0107965 and IAI_RS0107965 and IAI_RS0107960).
- Water + O2 + Urate → 5-Hydroxyisourate + Hydrogen peroxide in the cytoplasm. urate[c]:oxygen oxidoreductase (EC 1.7.3.3), encoded by WP_003089494.1.
- 5-Hydroxyisourate + Water ⇌ 5-Hydroxy-2-oxo-4-ureido-2,5-dihydro-1H-imidazole-5-carboxylate + proton in the cytoplasm. 5-Hydroxyisourate amidohydrolase, encoded by WP_003092068.1 or IAI_RS0131525 or IAI_RS0120205 or WP_003118805.1 or IAI_RS0102065 or WP_019727084.1.
- Guanosine + hydrogenphosphate ⇌ Guanine + alpha-D-Ribose 1-phosphate in the cytoplasm. Purine-Nucleoside Phosphorylase (Guanosine) (EC 2.4.2.1, 2.4.2.15), encoded by IAI_RS0101605 or WP_003116246.1.
- Adenosine + Water → Adenine + D-ribose in the cytoplasm. adenosine hydrolase (EC 3.2.2.8), encoded by IAI_RS0100760 or IAI_RS0102220 or WP_003099900.1.
- allantoate + Water ⇌ (-)-Ureidoglycolate + Urea in the cytoplasm. Allantoate amidinohydrolase (EC 3.5.3.4), encoded by WP_019726050.1 or IAI_RS0107920 or WP_003105932.1.
- Water + Ureidoglycine ⇌ Ammonium + (-)-Ureidoglycolate in the cytoplasm. Ureidoglycine aminohydrolase (EC 3.5.3.26), encoded by WP_003144947.1 or IAI_RS0101495.
- Water + IMP → Inosine + hydrogenphosphate in the cytoplasm. 5-Nucleotidase (IMP) (EC 3.1.3.5, 3.1.3.99), encoded by WP_003118497.1.
- 5-Ureido-4-imidazole carboxylate + Water + 2 proton ⇌ 4-Amino-5-imidazolecarboxylic acid + Carbon dioxide + Ammonium in the cytoplasm. 5-Ureido-4-imidazole carboxylate hydrolase, encoded by WP_003144947.1 or IAI_RS0101495.